89153.9 (emmamglass/ProbioticsAndWomensHealth): Biotin metabolism
Organism: [Clostridium] hylemonae
3 reactions and 3 genes.
The model file names no subsystems; reactions are grouped by the subsystem or pathway that their identifiers have in BiGG, VMH, KEGG or MetaCyc, so a group may be only a fragment of its pathway.
Identifiers like csci:HDCHBGLK_00891 are KEGG genes, often of other species, which seem to stand in for this genome's matching genes.

reaction | equation | compartment | EC | gene rule | PMID
Biotin:CoA ligase (AMP-forming) | BIOT + ATP -> Biotinyl-5-AMP + PPi | cytosol | 6.2.1.11, 6.3.4.10, 6.3.4.11 | csci:HDCHBGLK_00891 or wci:WS105_0555 | -
Biotinyl-5'-AMP:apo-[carboxylase] ligase (AMP-forming) | Apo-[carboxylase] + Biotinyl-5-AMP <-> Holo-[carboxylase] + AMP + 2 H+ | cytosol | 6.3.4.10, 6.3.4.11, 6.3.4.15 | csci:HDCHBGLK_00891 or wci:WS105_0555 | -
Pimelyl-[Acyl-Carrier Protein] Methyl Ester Hydrolase | O-[S-(6-methoxycarbonylhexanoyl)pantetheine-4'-phosphoryl]-L-serine(1-) residue + H2O <-> 7-Hydroxy-7-oxoheptanoyl-[acyl-carrier protein] + Methanol | cytosol | 3.1.1.85 | fad:CDH04_04940 | -